Alanine, aspartate and glutamate metabolism in Weeksella virosa DSM 16922
Subsystem of KBase model GCF_000189415.1, a genome-scale metabolic model of Weeksella virosa DSM 16922. It holds 14 reactions and 14 genes.
The model file names no subsystems; reactions are grouped by the subsystem or pathway that their identifiers have in BiGG, VMH, KEGG or MetaCyc, so a group may be only a fragment of its pathway.

- H2O + NADP + 4-Oxobutanoate => NADPH + Succinate + 2 H+ in the cytosol. Succinate-semialdehyde:NADP+ oxidoreductase (EC 1.2.1.16, 1.2.1.79), encoded by WEEVI_RS02300.
- 2 H2O + NAD + 1-Pyrroline-5-carboxylate <=> NADH + L-Glutamate + H+ in the cytosol. (S)-1-pyrroline-5-carboxylate:NAD+ oxidoreductase (EC 1.5.1.12), encoded by WEEVI_RS03745.
- L-Glutamine + D-fructose-6-phosphate <=> L-Glutamate + D-Glucosamine phosphate in the cytosol. L-glutamine:D-fructose-6-phosphate isomerase (deaminating) (EC 2.6.1.16), encoded by WEEVI_RS05045.
- ATP + NH3 + L-Glutamate => ADP + Phosphate + L-Glutamine + H+ in the cytosol. L-Glutamate:ammonia ligase (ADP-forming) (EC 6.3.1.2), encoded by WEEVI_RS06240.
- H2O + L-Glutamine => NH3 + L-Glutamate in the cytosol. L-Glutamine amidohydrolase (EC 3.5.1.2, 3.5.1.38, 6.3.5.4), encoded by WEEVI_RS10780.
- 2-Oxoglutarate + L-Aspartate <=> L-Glutamate + Oxaloacetate in the cytosol. L-Aspartate:2-oxoglutarate aminotransferase (EC 2.6.1.1), encoded by WEEVI_RS06250 and WEEVI_RS08700 and WEEVI_RS09615.
- L-Glutamate + H+ => CO2 + GABA in the cytosol. L-glutamate 1-carboxy-lyase (4-aminobutanoate-forming) (EC 4.1.1.15), no gene assigned.
- H2O + ATP + L-Aspartate + L-Glutamine => PPi + AMP + L-Glutamate + 2 H+ + L-Asparagine in the cytosol. L-aspartate:L-glutamine amido-ligase (AMP-forming) (EC 6.3.5.4), no gene assigned.
- H2O + NAD + 4-Oxobutanoate => NADH + Succinate + 2 H+ in the cytosol. Succinate-semialdehyde:NAD+ oxidoreductase (EC 1.2.1.16, 1.2.1.24), encoded by WEEVI_RS02300.
- H2O + NAD + L-Alanine <=> NADH + NH3 + Pyruvate + H+ in the cytosol. L-Alanine:NAD+ oxidoreductase (deaminating) (EC 1.4.1.1), encoded by WEEVI_RS02560 and WEEVI_RS04935.
- CO2 + L-Alanine => L-Aspartate + H+ in the cytosol. L-aspartate 4-carboxy-lyase (L-alanine-forming) (EC 4.1.1.12), no gene assigned.
- H2O + O2 + L-Aspartate => NH3 + H2O2 + Oxaloacetate in the cytosol. L-Aspartic acid:oxygen oxidoreductase (deaminating) (EC 1.4.3.16, 1.4.3.2), encoded by WEEVI_RS04570.
- ATP + L-Aspartate + Citrulline <=> PPi + AMP + 2 H+ + L-Argininosuccinate in the cytosol. L-Citrulline:L-aspartate ligase (AMP-forming) (EC 6.3.4.5), encoded by WEEVI_RS01525 and WEEVI_RS01515.
- L-Aspartate <=> NH3 + Fumarate in the cytosol. L-Aspartate ammonia-lyase (EC 3.5.1.38, 4.3.1.1), encoded by WEEVI_RS05415.